Starch and sucrose metabolism in Gardnerella vaginalis
Subsystem of 2702.151 (emmamglass/Gardnerella_Pangenome), a genome-scale metabolic model of Gardnerella vaginalis. It holds 15 reactions and 19 genes.
The model file names no subsystems; reactions are grouped by the subsystem or pathway that their identifiers have in BiGG, VMH, KEGG or MetaCyc, so a group may be only a fragment of its pathway.
Identifiers like gwc:GWCH70_0704 are KEGG genes, often of other species, which seem to stand in for this genome's matching genes.

reaction | equation | compartment | EC | gene rule | PMID
rxn32595_c: maltose glucohydrolase | Maltose + H2O <-> 2 ALPHA-D-GLUCOSE | cytosol | 3.2.1.20 | gwc:GWCH70_0704 | -
rxn28256_c: R06088 | H2O + Sucrose <-> FRUCTOSE + ALPHA-D-GLUCOSE | cytosol | 3.2.1.20, 3.2.1.26, 3.2.1.48 | gwc:GWCH70_0704 | -
rxn15233_c: Isomaltose 6-alpha-D-glucanohydrolase | Brachiose + H2O <-> beta-D-Glucose + ALPHA-D-GLUCOSE | cytosol | 3.2.1.10 | gva:HMPREF0424_1332 | -
rxn33580_c: Cellobiose Glucohydrolase | CELB + H2O <-> 2 beta-D-Glucose | cytosol | 3.2.1.21 | noa:BKM31_32915 or now:GBF35_11770 | -
rxn38344_c: Hexokinase | ATP + FRUCTOSE <-> ADP + H+ + 6-O-phosphonato-beta-D-fructofuranose | cytosol | 2.7.1.1, 2.7.1.4 | gva:HMPREF0424_0462 | -
rxn34307_c: Glycoside Hydrolase Family 77 Protein, Located In Cytosol | Maltose <-> D-Glucose + Amylose | cytosol | 2.4.1.25 | gva:HMPREF0424_1299 or gva:HMPREF0424_0251 | -
rxn06403_c: D-Glucoside glucohydrolase | D-Glucoside + H2O <-> ROH + D-Glucose | cytosol | 3.2.1.21 | noa:BKM31_32915 or now:GBF35_11770 | -
rxn31426_c: 1,4-alpha-D-Glucan:orthophosphate alpha-D-glucosyltransferase | Glucose-1-phosphate + Amylose <-> Phosphate + Starch | cytosol | 2.4.1.1 | gva:HMPREF0424_1299 or gva:HMPREF0424_1298 or gvh:HMPREF9231_0306 or gva:HMPREF0424_0610 or gva:HMPREF0424_0251 or gva:HMPREF0424_0023 | -
rxn16841_c: R09995 | Starch + H2O <-> TRHL | cytosol | - | gva:HMPREF0424_0619 | -
rxn15226_c: Maltose alpha-D-glucosylmutase | Maltose <-> TRHL | cytosol | 5.4.99.16 | gva:HMPREF0424_1294 | -
rxn05800_c: UDP-glucose:glycogen 4-alpha-D-glucosyltransferase | UDP -> UDP-glucose | cytosol | 2.4.1.11, 2.4.1.12, 2.4.1.168 | nib:GU926_04155 or mez:Mtc_0543 | -
rxn01967_c: beta-D-Glucose 1-phosphate 1,6-phosphomutase | beta-D-Glucose 1-phosphate <-> beta-D-Glucose 6-phosphate | cytosol | 5.4.2.6 | osp:Odosp_1467 or ten:LPB136_00685 | -
rxn37973_c: 1,4-alpha-D-glucan glucohydrolase | H2O -> beta-D-Glucose | cytosol | 3.2.1.21, 3.2.1.3 | noa:BKM31_32915 or now:GBF35_11770 | -
rxn06316_c: Cyclomaltodextrin dextrin-hydrolase (decyclizing) | Cyclomaltodextrin + H2O <-> Maltodextrin | cytosol | 3.2.1.54 | gva:HMPREF0424_1313 | -
rxn15194_c: D-xylose xylohydrolase | H2O -> beta-D-Xylose | cytosol | 3.2.1.37 | hol:HORIV_58920 | -